One subsystem of lane122s000601_bin.3.s (franciscozorrilla/soil_auxo), a genome-scale metabolic model of an organism or community that the file does not name: 185 reactions and 5 genes (part 2 of 2).
The model file names no subsystems; reactions are grouped by the subsystem or pathway that their identifiers have in BiGG, VMH, KEGG or MetaCyc, so a group may be only a fragment of its pathway.

94. Glycine transport via diffusion (extracellular to periplasm)
   Glycine [extracellular space] <-> Glycine [periplasm]
   Genes: NODE_2_length_952216_cov_8_265472_324
   MetaNetX MNXR100371

95. Guanosine transport via diffusion (extracellular to periplasm)
   Guanosine [extracellular space] <-> Guanosine [periplasm]
   Genes: NODE_2_length_952216_cov_8_265472_324
   MetaNetX MNXR100433

96. Glutathione transport via diffusion (extracellular to periplasm)
   Reduced glutathione [extracellular space] <-> Reduced glutathione [periplasm]
   Genes: NODE_2_length_952216_cov_8_265472_324
   MetaNetX MNXR100449

97. Hydrogen peroxide transport via diffusion (external)
   Hydrogen peroxide [extracellular space] <-> Hydrogen peroxide [periplasm]
   Genes: NODE_2_length_952216_cov_8_265472_324 (can also be spontaneous)
   MetaNetX MNXR98640

98. H2O transport via diffusion (extracellular to periplasm)
   H2O [extracellular space] <-> H2O [periplasm]
   Genes: NODE_2_length_952216_cov_8_265472_324 or NODE_2_length_952216_cov_8_265472_534 or NODE_6_length_321821_cov_8_494312_156 or NODE_6_length_321821_cov_8_494312_158 or NODE_7_length_255842_cov_8_612687_188 (can also be spontaneous)
   Rhea 29667, 29668; MetaNetX MNXR98641

99. H2s transport via diffusion (extracellular to periplasm)
   Hydrogen sulfide [extracellular space] <-> Hydrogen sulfide [periplasm]
   Genes: NODE_2_length_952216_cov_8_265472_324
   MetaNetX MNXR100494

100. Hydrogen transport via diffusion (extracellular to periplasm)
   Hydrogen [extracellular space] <-> Hydrogen [periplasm]
   Genes: NODE_2_length_952216_cov_8_265472_324 or NODE_2_length_952216_cov_8_265472_534 or NODE_7_length_255842_cov_8_612687_188
   MetaNetX MNXR100495

101. 3-hydroxycinnamic acid transport via diffusion (extracellular to periplasm)
   3-hydroxycinnamic acid [extracellular space] <-> 3-hydroxycinnamic acid [periplasm]
   Genes: NODE_2_length_952216_cov_8_265472_324
   MetaNetX MNXR100571

102. Mercury (Hg+2) transport via diffusion (extracellular to periplasm)
   Mercury charged 2 [extracellular space] <-> Mercury charged 2 [periplasm]
   Genes: NODE_2_length_952216_cov_8_265472_324
   Rhea 32815, 32816; MetaNetX MNXR100625

103. L-histidine transport via diffusion (extracellular to periplasm)
   L-Histidine [extracellular space] <-> L-Histidine [periplasm]
   Genes: NODE_2_length_952216_cov_8_265472_324
   MetaNetX MNXR100649

104. L-homoserine transport via diffusion (extracellular to periplasm)
   L-Homoserine [extracellular space] <-> L-Homoserine [periplasm]
   Genes: NODE_2_length_952216_cov_8_265472_324
   MetaNetX MNXR100678

105. 3-(3-hydroxyphenyl)propionate transport via diffusion (extracellular to periplasm)
   3-(3-hydroxy-phenyl)propionate [extracellular space] <-> 3-(3-hydroxy-phenyl)propionate [periplasm]
   Genes: NODE_2_length_952216_cov_8_265472_324
   MetaNetX MNXR100697

106. Hexanoate transport via diffusion (extracellular to periplasm)
   Hexanoate (n-C6:0) [extracellular space] <-> Hexanoate (n-C6:0) [periplasm]
   Genes: NODE_2_length_952216_cov_8_265472_324
   MetaNetX MNXR100750

107. Hypoxanthine transport via diffusion (extracellular to periplasm)
   Hypoxanthine [extracellular space] <-> Hypoxanthine [periplasm]
   Genes: NODE_2_length_952216_cov_8_265472_324 or NODE_2_length_952216_cov_8_265472_534 or NODE_7_length_255842_cov_8_612687_188
   MetaNetX MNXR100749

108. Proton transport via diffusion (extracellular to periplasm)
   H+ [extracellular space] <-> H+ [periplasm]
   Genes: NODE_2_length_952216_cov_8_265472_324 or NODE_2_length_952216_cov_8_265472_534 or NODE_7_length_255842_cov_8_612687_188
   Rhea 34979, 34980; MetaNetX MNXR100765

109. L-isoleucine transport via diffusion (extracellular to periplasm)
   L-Isoleucine [extracellular space] <-> L-Isoleucine [periplasm]
   Genes: NODE_2_length_952216_cov_8_265472_324 or NODE_2_length_952216_cov_8_265472_534 or NODE_7_length_255842_cov_8_612687_188
   MetaNetX MNXR100824

110. Indole transport via diffusion (extracellular to periplasm)
   Indole [extracellular space] <-> Indole [periplasm]
   Genes: NODE_2_length_952216_cov_8_265472_324
   MetaNetX MNXR100836

111. Inositol transport via diffusion (extracellular to periplasm)
   Myo-Inositol [extracellular space] <-> Myo-Inositol [periplasm]
   Genes: NODE_2_length_952216_cov_8_265472_324
   Rhea 32867, 32868; MetaNetX MNXR100848

112. Potassium transport via diffusion (extracellular to periplasm)
   Potassium [extracellular space] <-> Potassium [periplasm]
   Genes: NODE_2_length_952216_cov_8_265472_324 or NODE_2_length_952216_cov_8_265472_534 or NODE_7_length_255842_cov_8_612687_188
   Rhea 29463, 29464; MetaNetX MNXR100950

113. L-alanyl-L-glutamate transport via diffusion (extracellular to periplasm)
   L-alanine-L-glutamate [extracellular space] <-> L-alanine-L-glutamate [periplasm]
   Rhea 35135, 35136; MetaNetX MNXR101005

114. Lactose transport via diffusion (extracellular to periplasm)
   Lactose [extracellular space] <-> Lactose [periplasm]
   Genes: NODE_2_length_952216_cov_8_265472_324
   MetaNetX MNXR101027

115. L-leucine transport via diffusion (extracellular to periplasm)
   L-Leucine [extracellular space] <-> L-Leucine [periplasm]
   Genes: NODE_2_length_952216_cov_8_265472_324 or NODE_2_length_952216_cov_8_265472_534 or NODE_7_length_255842_cov_8_612687_188
   MetaNetX MNXR101057

116. L-lysine transport via diffusion (extracellular to periplasm)
   L-Lysine [extracellular space] <-> L-Lysine [periplasm]
   Genes: NODE_2_length_952216_cov_8_265472_324 or NODE_2_length_952216_cov_8_265472_534 or NODE_7_length_255842_cov_8_612687_188
   MetaNetX MNXR101269

117. D-Malate transport via diffusion (extracellular to periplasm)
   D-Malate [extracellular space] <-> D-Malate [periplasm]
   Genes: NODE_2_length_952216_cov_8_265472_324
   MetaNetX MNXR101341

118. Malate transport via diffusion (extracellular to periplasm)
   L-Malate [extracellular space] <-> L-Malate [periplasm]
   Genes: NODE_2_length_952216_cov_8_265472_324
   MetaNetX MNXR101367

119. 2-O-alpha-mannosyl-D-glycerate transport via diffusion (extracellular to periplasm)
   2(alpha-D-Mannosyl)-D-glycerate [extracellular space] <-> 2(alpha-D-Mannosyl)-D-glycerate [periplasm]
   Genes: NODE_2_length_952216_cov_8_265472_324
   MetaNetX MNXR101395

120. D-mannose transport via diffusion (extracellular to periplasm)
   D-Mannose [extracellular space] <-> D-Mannose [periplasm]
   Genes: NODE_2_length_952216_cov_8_265472_324
   MetaNetX MNXR101402

121. Melibiose transport via diffusion (extracellular to periplasm)
   Melibiose [extracellular space] <-> Melibiose [periplasm]
   Genes: NODE_2_length_952216_cov_8_265472_324
   MetaNetX MNXR138589

122. Methanol transport via diffusion (extracellular to periplasm)
   Methanol [extracellular space] <-> Methanol [periplasm]
   Genes: NODE_2_length_952216_cov_8_265472_534 or NODE_7_length_255842_cov_8_612687_188 (can also be spontaneous)
   Rhea 34871, 34872; MetaNetX MNXR101464

123. D-methionine transport via diffusion (extracellular to periplasm)
   D-Methionine [extracellular space] <-> D-Methionine [periplasm]
   Genes: NODE_2_length_952216_cov_8_265472_324
   Rhea 34911, 34912; MetaNetX MNXR101473

124. L-methionine transport via diffusion (extracellular to periplasm)
   L-Methionine [extracellular space] <-> L-Methionine [periplasm]
   Genes: NODE_2_length_952216_cov_8_265472_324
   MetaNetX MNXR101493

125. Magnesium (Mg+2) transport via diffusion (extracellular to periplasm)
   Magnesium [extracellular space] <-> Magnesium [periplasm]
   Genes: NODE_2_length_952216_cov_8_265472_324 or NODE_2_length_952216_cov_8_265472_534 or NODE_7_length_255842_cov_8_612687_188
   Rhea 29827, 29828; MetaNetX MNXR101507

126. Mannitol transport via diffusion (extracellular to periplasm)
   D-Mannitol [extracellular space] <-> D-Mannitol [periplasm]
   Genes: NODE_2_length_952216_cov_8_265472_324
   MetaNetX MNXR101678

127. Manganese (Mn+2) transport via diffusion (extracellular to periplasm)
   Manganese [extracellular space] <-> Manganese [periplasm]
   Genes: NODE_2_length_952216_cov_8_265472_324 or NODE_2_length_952216_cov_8_265472_534 or NODE_7_length_255842_cov_8_612687_188
   Rhea 28699, 28700; MetaNetX MNXR101670

128. Molybdate transport via diffusion (extracellular to periplasm)
   Molybdate [extracellular space] <-> Molybdate [periplasm]
   Genes: NODE_2_length_952216_cov_8_265472_324 or NODE_2_length_952216_cov_8_265472_534 or NODE_7_length_255842_cov_8_612687_188
   Rhea 34907, 34908; MetaNetX MNXR101690

129. Nitrious oxide transport via diffusion (extracellular to periplasm)
   Nitrous oxide [extracellular space] <-> Nitrous oxide [periplasm]
   Genes: NODE_2_length_952216_cov_8_265472_324
   MetaNetX MNXR101797

130. Nicotinic acid transport via diffusion (extracellular to periplasm)
   Nicotinate [extracellular space] <-> Nicotinate [periplasm]
   Genes: NODE_2_length_952216_cov_8_265472_324
   MetaNetX MNXR101808

131. Sodium transport via diffusion (extracellular to periplasm)
   Sodium [extracellular space] <-> Sodium [periplasm]
   Genes: NODE_2_length_952216_cov_8_265472_324 or NODE_2_length_952216_cov_8_265472_534 or NODE_7_length_255842_cov_8_612687_188
   Rhea 34963, 34964; MetaNetX MNXR101804

132. Ammonia transport via diffusion (extracellular to periplasm)
   Ammonium [extracellular space] <-> Ammonium [periplasm]
   Genes: NODE_2_length_952216_cov_8_265472_324 or NODE_2_length_952216_cov_8_265472_534 or NODE_7_length_255842_cov_8_612687_188 (can also be spontaneous)
   Rhea 28747, 28748; MetaNetX MNXR101950

133. Nickel transport via diffusion (extracellular to periplasm)
   Nickel [extracellular space] <-> Nickel [periplasm]
   Genes: NODE_2_length_952216_cov_8_265472_324 or NODE_2_length_952216_cov_8_265472_534 or NODE_7_length_255842_cov_8_612687_188
   Rhea 29831, 29832; MetaNetX MNXR101958

134. NMN transport via diffusion (extracellular to periplasm)
   NMN [extracellular space] <-> NMN [periplasm]
   Genes: NODE_2_length_952216_cov_8_265472_324
   Rhea 28482, 28483; MetaNetX MNXR101972

135. Nitrite transport via diffusion (extracellular to periplasm)
   Nitrite [extracellular space] <-> Nitrite [periplasm]
   Genes: NODE_2_length_952216_cov_8_265472_324 or NODE_2_length_952216_cov_8_265472_534 or NODE_7_length_255842_cov_8_612687_188
   Rhea 28983, 28984; MetaNetX MNXR101912

136. Nitrate transport via diffusion (extracellular to periplasm)
   Nitrate [extracellular space] <-> Nitrate [periplasm]
   Genes: NODE_2_length_952216_cov_8_265472_324 or NODE_2_length_952216_cov_8_265472_534 or NODE_7_length_255842_cov_8_612687_188
   Rhea 34923, 34924; MetaNetX MNXR101992

137. Nitric oxide transport via diffusion (extracellular to periplasm)
   Nitric oxide [extracellular space] <-> Nitric oxide [periplasm]
   Genes: NODE_2_length_952216_cov_8_265472_324
   MetaNetX MNXR101998

138. Oxygen transport via diffusion (extracellular to periplasm)
   O2 [extracellular space] <-> O2 [periplasm]
   Genes: NODE_2_length_952216_cov_8_265472_324 (can also be spontaneous)
   MetaNetX MNXR102090

139. Oxaloacetate transport via diffusion extracellular to periplasm, EC 5.3.2.2
   Oxaloacetate [extracellular space] <-> Oxaloacetate [periplasm]
   MetaNetX MNXR102100

140. Octanoate transport via diffusion (extracellular to periplasm)
   Octanoate (n-C8:0) [extracellular space] <-> Octanoate (n-C8:0) [periplasm]
   Genes: NODE_2_length_952216_cov_8_265472_324
   Rhea 29759, 29760; MetaNetX MNXR99126

141. Ornithine transport via diffusion (extracellular to periplasm)
   Ornithine [extracellular space] <-> Ornithine [periplasm]
   Genes: NODE_2_length_952216_cov_8_265472_324
   MetaNetX MNXR102223

142. Orotate transport via diffusion (extracellular to periplasm)
   Orotate [extracellular space] <-> Orotate [periplasm]
   Genes: NODE_2_length_952216_cov_8_265472_324
   MetaNetX MNXR102230

143. Phenethylacetaldehyde transport via diffusion (extracellular to periplasm)
   Phenylacetaldehyde [extracellular space] <-> Phenylacetaldehyde [periplasm]
   Genes: NODE_2_length_952216_cov_8_265472_324
   MetaNetX MNXR102312

144. Phenethylamine transport via diffusion (extracellular to periplasm)
   Phenethylamine [extracellular space] <-> Phenethylamine [periplasm]
   Genes: NODE_2_length_952216_cov_8_265472_324
   Rhea 29743, 29744; MetaNetX MNXR102462

145. L-phenylalanine transport via diffusion (extracellular to periplasm)
   L-Phenylalanine [extracellular space] <-> L-Phenylalanine [periplasm]
   Genes: NODE_2_length_952216_cov_8_265472_324
   Rhea 27950, 27951; MetaNetX MNXR102637

146. Phosphate transport via diffusion (extracellular to periplasm)
   Phosphate [extracellular space] <-> Phosphate [periplasm]
   Genes: NODE_2_length_952216_cov_8_265472_324 or NODE_2_length_952216_cov_8_265472_534 or NODE_7_length_255842_cov_8_612687_188
   Rhea 32823, 32824; MetaNetX MNXR102871

147. Pantothenate transport via diffusion (extracellular to periplasm)
   (R)-Pantothenate [extracellular space] <-> (R)-Pantothenate [periplasm]
   Genes: NODE_2_length_952216_cov_8_265472_324
   Rhea 34975, 34976; MetaNetX MNXR103051

148. Propanal transport via diffusion (extracellular to periplasm)
   Propanal [extracellular space] <-> Propanal [periplasm]
   Genes: NODE_2_length_952216_cov_8_265472_324
   MetaNetX MNXR103071

149. Propionate transport via diffusion
   Propionate (n-C3:0) [extracellular space] <-> Propionate (n-C3:0) [periplasm]
   Genes: NODE_2_length_952216_cov_8_265472_324 or NODE_2_length_952216_cov_8_265472_534 or NODE_7_length_255842_cov_8_612687_188
   MetaNetX MNXR103094

150. L-Prolinylglycine transport via diffusion (extracellular to periplasm)
   L-Prolinylglycine [extracellular space] <-> L-Prolinylglycine [periplasm]
   Genes: NODE_2_length_952216_cov_8_265472_324
   MetaNetX MNXR103191

151. L-proline transport via diffusion (extracellular to periplasm)
   L-Proline [extracellular space] <-> L-Proline [periplasm]
   Genes: NODE_2_length_952216_cov_8_265472_324
   MetaNetX MNXR103213

152. Putrescine transport via diffusion (extracellular to periplasm)
   Putrescine [extracellular space] <-> Putrescine [periplasm]
   Genes: NODE_2_length_952216_cov_8_265472_324
   MetaNetX MNXR103339

153. Pyruvate transport via diffusion (extracellular to periplasm)
   Pyruvate [extracellular space] <-> Pyruvate [periplasm]
   Genes: NODE_2_length_952216_cov_8_265472_324 or NODE_2_length_952216_cov_8_265472_534 or NODE_7_length_255842_cov_8_612687_188
   MetaNetX MNXR103384

154. Ribose transport via diffusion (extracellular to periplasm)
   D-Ribose [extracellular space] <-> D-Ribose [periplasm]
   Genes: NODE_2_length_952216_cov_8_265472_324
   MetaNetX MNXR104036

155. Salmochelin SX via diffusion extracellular to periplasm
   Salmochelin-SX [extracellular space] <-> Salmochelin-SX [periplasm]
   MetaNetX MNXR104262

156. D-sorbitol transport via diffusion (extracellular to periplasm)
   D-Sorbitol [extracellular space] <-> D-Sorbitol [periplasm]
   Genes: NODE_2_length_952216_cov_8_265472_324
   MetaNetX MNXR104288

157. Selenate transport via diffusion (extracellular to periplasm)
   Selenate [extracellular space] <-> Selenate [periplasm]
   Rhea 34887, 34888; MetaNetX MNXR104327

158. L-serine transport via diffusion (extracellular to periplasm)
   L-Serine [extracellular space] <-> L-Serine [periplasm]
   Genes: NODE_2_length_952216_cov_8_265472_324
   Rhea 35031, 35032; MetaNetX MNXR104354

159. Selenite transport via diffusion (extracellular to periplasm)
   Selenite [extracellular space] <-> Selenite [periplasm]
   Rhea 34891, 34892; MetaNetX MNXR104325

160. Sulfite transport via diffusion (extracellular to periplasm)
   Sulfite [extracellular space] <-> Sulfite [periplasm]
   Genes: NODE_2_length_952216_cov_8_265472_324 or NODE_2_length_952216_cov_8_265472_534 or NODE_7_length_255842_cov_8_612687_188
   MetaNetX MNXR104460

161. Sulfate transport via diffusion (extracellular to periplasm)
   Sulfate [extracellular space] <-> Sulfate [periplasm]
   Genes: NODE_2_length_952216_cov_8_265472_324 or NODE_2_length_952216_cov_8_265472_534 or NODE_7_length_255842_cov_8_612687_188
   Rhea 34983, 34984; MetaNetX MNXR104469

162. Spermidine transport via diffusion (extracellular to periplasm)
   Spermidine [extracellular space] <-> Spermidine [periplasm]
   Genes: NODE_2_length_952216_cov_8_265472_324
   Rhea 35039, 35040; MetaNetX MNXR104495

163. Succinate transport via diffusion (extracellular to periplasm)
   Succinate [extracellular space] <-> Succinate [periplasm]
   Genes: NODE_2_length_952216_cov_8_265472_324
   MetaNetX MNXR104619

164. Sucrose transport transport via diffusion (extracellular to periplasm)
   Sucrose [extracellular space] <-> Sucrose [periplasm]
   MetaNetX MNXR104641

165. Tartrate transport via diffusion (extracellular to periplasm)
   L-tartrate [extracellular space] <-> L-tartrate [periplasm]
   Genes: NODE_2_length_952216_cov_8_265472_324
   MetaNetX MNXR104724

166. Taurine transport via diffusion (extracellular to periplasm)
   Taurine [extracellular space] <-> Taurine [periplasm]
   Genes: NODE_2_length_952216_cov_8_265472_324 or NODE_2_length_952216_cov_8_265472_534 or NODE_7_length_255842_cov_8_612687_188
   MetaNetX MNXR104733

167. Thiocyanate transport via diffusion (extracellular to periplasm)
   Thiocyanate [extracellular space] <-> Thiocyanate [periplasm]
   Genes: NODE_2_length_952216_cov_8_265472_324
   MetaNetX MNXR104749

168. Thymidine transport via diffusion (extracellular to periplasm)
   Thymidine [extracellular space] <-> Thymidine [periplasm]
   Genes: NODE_2_length_952216_cov_8_265472_324
   MetaNetX MNXR104821

169. Thiamine transport via diffusion (extracellular to periplasm)
   Thiamin [extracellular space] <-> Thiamin [periplasm]
   Genes: NODE_2_length_952216_cov_8_265472_324
   MetaNetX MNXR131128

170. L-threonine transport via diffusion (extracellular to periplasm)
   L-Threonine [extracellular space] <-> L-Threonine [periplasm]
   Genes: NODE_2_length_952216_cov_8_265472_324
   Rhea 35019, 35020; MetaNetX MNXR104852

171. Thymine transport via diffusion (extracellular to periplasm)
   Thymine [extracellular space] <-> Thymine [periplasm]
   Genes: NODE_2_length_952216_cov_8_265472_324
   MetaNetX MNXR104853

172. Trimethylamine N-oxide transport via diffusion (extracellular to periplasm)
   Trimethylamine N-oxide [extracellular space] <-> Trimethylamine N-oxide [periplasm]
   Genes: NODE_2_length_952216_cov_8_265472_324
   MetaNetX MNXR104882

173. Trimethylamine transport via diffusion (extracellular to periplasm)
   Trimethylamine [extracellular space] <-> Trimethylamine [periplasm]
   Genes: NODE_2_length_952216_cov_8_265472_324
   MetaNetX MNXR104884

174. Trehalose transport via diffusion (extracellular to periplasm)
   Trehalose [extracellular space] <-> Trehalose [periplasm]
   Genes: NODE_2_length_952216_cov_8_265472_324
   Rhea 17629, 17630; MetaNetX MNXR104933

175. L-tryptophan transport via diffusion (extracellular to periplasm)
   L-Tryptophan [extracellular space] <-> L-Tryptophan [periplasm]
   Genes: NODE_2_length_952216_cov_8_265472_324
   MetaNetX MNXR104949

176. Thiosulfate transport via diffusion (extracellular to periplasm)
   Thiosulfate [extracellular space] <-> Thiosulfate [periplasm]
   Genes: NODE_2_length_952216_cov_8_265472_324 or NODE_2_length_952216_cov_8_265472_534 or NODE_7_length_255842_cov_8_612687_188
   Rhea 32807, 32808; MetaNetX MNXR104966

177. Tetracycline transport via diffusion (extracellular to periplasm)
   Tetracycline [extracellular space] <-> Tetracycline [periplasm]
   Rhea 35239, 35240; MetaNetX MNXR104976

178. L-tyrosine transport via diffusion (extracellular to periplasm)
   L-Tyrosine [extracellular space] <-> L-Tyrosine [periplasm]
   Genes: NODE_2_length_952216_cov_8_265472_324
   MetaNetX MNXR105002

179. UMP transport via diffusion (extracellular to periplasm)
   UMP [extracellular space] <-> UMP [periplasm]
   Genes: NODE_2_length_952216_cov_8_265472_324
   Rhea 27926, 27927; MetaNetX MNXR105127

180. Uracil transport via diffusion (extracellular to periplasm)
   Uracil [extracellular space] <-> Uracil [periplasm]
   Genes: NODE_2_length_952216_cov_8_265472_324
   Rhea 27318, 27319; MetaNetX MNXR105147

181. L-valine transport via diffusion (extracellular to periplasm)
   L-Valine [extracellular space] <-> L-Valine [periplasm]
   Genes: NODE_2_length_952216_cov_8_265472_324 or NODE_2_length_952216_cov_8_265472_534 or NODE_7_length_255842_cov_8_612687_188
   Rhea 29703, 29704; MetaNetX MNXR105190

182. Xanthine transport via diffusion (extracellular to periplasm)
   Xanthine [extracellular space] <-> Xanthine [periplasm]
   Genes: NODE_2_length_952216_cov_8_265472_324
   MetaNetX MNXR105226

183. Xanthosine transport via diffusion (extracellular to periplasm)
   Xanthosine [extracellular space] <-> Xanthosine [periplasm]
   Genes: NODE_2_length_952216_cov_8_265472_324
   MetaNetX MNXR105247

184. D-xylose transport via diffusion (extracellular to periplasm)
   D-Xylose [extracellular space] <-> D-Xylose [periplasm]
   Genes: NODE_2_length_952216_cov_8_265472_324
   MetaNetX MNXR105270

185. Zinc (Zn+2) transport via diffusion (extracellular to periplasm)
   Zinc [extracellular space] <-> Zinc [periplasm]
   Genes: NODE_2_length_952216_cov_8_265472_324 or NODE_2_length_952216_cov_8_265472_534 or NODE_7_length_255842_cov_8_612687_188
   Rhea 29351, 29352; MetaNetX MNXR105280

Subsystem: Transport, Outer Membrane Porin